Nicotinate and nicotinamide metabolism in Gardnerella vaginalis ATCC 14018 = JCM 11026
Subsystem of 585528.19 (emmamglass/bacterialvaginosis_interactions), a genome-scale metabolic model of Gardnerella vaginalis ATCC 14018 = JCM 11026. It holds 13 reactions and 14 genes.
The model file names no subsystems; reactions are grouped by the subsystem or pathway that their identifiers have in BiGG, VMH, KEGG or MetaCyc, so a group may be only a fragment of its pathway.
Identifiers like roa:Pd630_LPD07472 are KEGG genes, often of other species, which seem to stand in for this genome's matching genes.

reaction | equation | compartment | EC | gene rule | PMID
rxn07346_c: 2,6-dihydroxypseudooxynicotinehydrolase | 2,6-Dihydroxypseudooxynicotine + H2O <-> 4-Methylaminobutyrate + 2,6-Dihydroxypyridine + H+ | cytosol | 3.7.1.-, 3.7.1.19 | roa:Pd630_LPD07472 | -
rxn38696_c: Rxnbwi-19.X | ATP + NAD <-> NADP + ADP + H+ | cytosol | 2.7.1.23 | gvg:HMPREF0421_20594 | -
rxn38181_c: NAD diphosphatase | H2O + NAD -> AMP + 2 H+ + Nicotinamide ribonucleotide | cytosol | 3.6.1.22, 3.6.1.9 | poc:NCTC13071_01717 | -
rxn35311_c: Atp:Nicotinamide-Nucleotide Adenylyltransferase, Nucleus | Nicotinamide ribonucleotide + ATP <-> NAD + PPi | cytosol | 2.7.7.1, 2.7.7.18 | gvg:HMPREF0421_20862 or mul:MUL_3692 | -
rxn30860_c: Nicotinamide ribonucleotide phosphohydrolase | H2O + Nicotinamide ribonucleotide <-> Phosphate + N-Ribosylnicotinamide | cytosol | 3.1.3.5 | bih:BIP78_1623 | -
rxn15165_c: N-ribosylnicotinamide ribohydrolase | N-Ribosylnicotinamide + H2O -> beta-D-Ribofuranose + H+ + Nicotinamide | cytosol | 3.2.2.-, 3.2.2.1 | gvh:HMPREF9231_1032 or gvg:HMPREF0421_20900 or gvg:HMPREF0421_21146 | -
rxn38280_c: Nicotinamidase | Nicotinamide + H2O <-> NH3 + Niacin | cytosol | 3.5.1.19, 3.5.1.4 | tep:TepRe1_1603 | -
rxn31946_c: Nicotinate Phosphoribosyltransferase | PPi + Nicotinate ribonucleotide <-> PRPP + Niacin | cytosol | 2.4.2.11 | aaxa:NCTC10138_01451 or gvg:HMPREF0421_21136 | -
rxn01669_c: Nicotinamide-D-ribonucleotide amidohydrolase | H2O + Nicotinamide ribonucleotide <-> NH3 + Nicotinate ribonucleotide | cytosol | 3.5.1.42 | gvg:HMPREF0421_20869 | -
rxn35310_c: Atp:Nicotinamide-Nucleotide Adenylyltransferase, Nucleus | Nicotinate ribonucleotide + ATP -> Deamido-NAD + PPi | cytosol | 2.7.7.1, 2.7.7.18 | gvg:HMPREF0421_20862 or mul:MUL_3692 | -
rxn33083_c: Nad(+) Synthase (Glutamine-Hydrolysing) | H2O + ATP + L-Glutamine + Deamido-NAD -> NAD + PPi + AMP + L-Glutamate + 2 H+ | cytosol | 6.3.5.1 | gvg:HMPREF0421_20632 | -
rxn02154_c: Deamino-NAD+ nucleotidohydrolase | H2O + Deamido-NAD <-> AMP + 2 H+ + Nicotinate ribonucleotide | cytosol | 3.6.1.22, 3.6.1.9 | poc:NCTC13071_01717 | -
rxn02400_c: Nicotinate D-ribonucleotide phosphohydrolase | H2O + Nicotinate ribonucleotide -> Nicotinate D-ribonucleoside + Phosphate | cytosol | 3.1.3.5 | bih:BIP78_1623 | -

Genes: tep:TepRe1_1603, gvh:HMPREF9231_1032, gvg:HMPREF0421_20900, gvg:HMPREF0421_21146, gvg:HMPREF0421_20862, mul:MUL_3692, bih:BIP78_1623, roa:Pd630_LPD07472, gvg:HMPREF0421_20594, gvg:HMPREF0421_20869, aaxa:NCTC10138_01451, gvg:HMPREF0421_21136, gvg:HMPREF0421_20632, poc:NCTC13071_01717